Pathway: Purine metabolism - Riemerella anatipestifer RA-GD
KEGG pathway rar00230
Organism: Riemerella anatipestifer RA-GD (Prokaryotes > Bacteria > Bacteroidota > Riemerella)
Genes are placed on KEGG's reference pathway by orthology. The organism may not use every step.
Class: Metabolism > Nucleotide metabolism

[De novo purine biosynthesis, PRPP + glutamine => IMP (module M00048, complete in this genome)]
Step 1: 5-Phospho-alpha-D-ribose 1-diphosphate + L-Glutamine => 5-Phosphoribosylamine. 5-Phosphoribosylamine + Diphosphate + L-Glutamate <=> L-Glutamine + 5-Phospho-alpha-D-ribose 1-diphosphate + H2O (R01072, EC 2.4.2.14). Catalysed by amidophosphoribosyltransferase: RIA_2037.
Step 2: 5-Phosphoribosylamine => 5'-Phosphoribosylglycinamide. ATP + 5-Phosphoribosylamine + Glycine <=> ADP + Orthophosphate + 5'-Phosphoribosylglycinamide (R04144, EC 6.3.4.13). Catalysed by phosphoribosylamine---glycine ligase: RIA_2150.
Step 3: 5'-Phosphoribosylglycinamide => 5'-Phosphoribosyl-N-formylglycinamide. 10-Formyltetrahydrofolate + 5'-Phosphoribosylglycinamide <=> Tetrahydrofolate + 5'-Phosphoribosyl-N-formylglycinamide (R04325, EC 2.1.2.2). Catalysed by phosphoribosylglycinamide formyltransferase 1: purN (RIA_2100).
Step 4: 5'-Phosphoribosyl-N-formylglycinamide => 2-(Formamido)-N1-(5'-phosphoribosyl)acetamidine. ATP + 5'-Phosphoribosyl-N-formylglycinamide + L-Glutamine + H2O <=> ADP + Orthophosphate + 2-(Formamido)-N1-(5'-phosphoribosyl)acetamidine + L-Glutamate (R04463, EC 6.3.5.3). Catalysed by phosphoribosylformylglycinamidine synthase: RIA_2039.
Step 5: 2-(Formamido)-N1-(5'-phosphoribosyl)acetamidine => Aminoimidazole ribotide. ATP + 2-(Formamido)-N1-(5'-phosphoribosyl)acetamidine <=> ADP + Orthophosphate + Aminoimidazole ribotide (R04208, EC 6.3.3.1). Catalysed by phosphoribosylformylglycinamidine cyclo-ligase: RIA_2101.
Step 6: Aminoimidazole ribotide => 5-Carboxyamino-1-(5-phospho-D-ribosyl)imidazole. ATP + Aminoimidazole ribotide + HCO3- <=> ADP + Orthophosphate + 5-Carboxyamino-1-(5-phospho-D-ribosyl)imidazole (R07404, EC 6.3.4.18). Catalysed by 5-(carboxyamino)imidazole ribonucleotide synthase: RIA_1605.
Step 7: 5-Carboxyamino-1-(5-phospho-D-ribosyl)imidazole <=> 1-(5-Phospho-D-ribosyl)-5-amino-4-imidazolecarboxylate (R07405, EC 5.4.99.18). Catalysed by 5-(carboxyamino)imidazole ribonucleotide mutase: RIA_1604.
Step 8: 1-(5-Phospho-D-ribosyl)-5-amino-4-imidazolecarboxylate <=> 1-(5'-Phosphoribosyl)-5-amino-4-(N-succinocarboxamide)-imidazole. ATP + 1-(5-Phospho-D-ribosyl)-5-amino-4-imidazolecarboxylate + L-Aspartate <=> ADP + Orthophosphate + 1-(5'-Phosphoribosyl)-5-amino-4-(N-succinocarboxamide)-imidazole (R04591, EC 6.3.2.6). Catalysed by phosphoribosylaminoimidazole-succinocarboxamide synthase: RIA_2038.
Step 9: 1-(5'-Phosphoribosyl)-5-amino-4-(N-succinocarboxamide)-imidazole <=> 1-(5'-Phosphoribosyl)-5-amino-4-imidazolecarboxamide. 1-(5'-Phosphoribosyl)-5-amino-4-(N-succinocarboxamide)-imidazole <=> Fumarate + 1-(5'-Phosphoribosyl)-5-amino-4-imidazolecarboxamide (R04559, EC 4.3.2.2). Catalysed by adenylosuccinate lyase: RIA_1885.
Step 10: 1-(5'-Phosphoribosyl)-5-amino-4-imidazolecarboxamide => 1-(5'-Phosphoribosyl)-5-formamido-4-imidazolecarboxamide. 10-Formyltetrahydrofolate + 1-(5'-Phosphoribosyl)-5-amino-4-imidazolecarboxamide <=> Tetrahydrofolate + 1-(5'-Phosphoribosyl)-5-formamido-4-imidazolecarboxamide (R04560, EC 2.1.2.3). Catalysed by phosphoribosylaminoimidazolecarboxamide formyltransferase / IMP cyclohydrolase: RIA_2004.
Step 11: 1-(5'-Phosphoribosyl)-5-formamido-4-imidazolecarboxamide <=> IMP. IMP + H2O <=> 1-(5'-Phosphoribosyl)-5-formamido-4-imidazolecarboxamide (R01127, EC 3.5.4.10). Catalysed by phosphoribosylaminoimidazolecarboxamide formyltransferase / IMP cyclohydrolase: RIA_2004.

[Guanine ribonucleotide biosynthesis, IMP => GDP,GTP (module M00050, complete in this genome)]
Step 1: IMP => Xanthosine 5'-phosphate. IMP + NAD+ + H2O <=> Xanthosine 5'-phosphate + NADH + H+ (R01130, EC 1.1.1.205). Catalysed by IMP dehydrogenase: RIA_0734.
Step 2: Xanthosine 5'-phosphate => GMP. ATP + Xanthosine 5'-phosphate + Ammonia <=> AMP + Diphosphate + GMP (R01230, EC 6.3.5.2). Catalysed by GMP synthase (glutamine-hydrolysing): RIA_2149. Alternatively: ATP + Xanthosine 5'-phosphate + L-Glutamine + H2O <=> AMP + Diphosphate + GMP + L-Glutamate (R01231, EC 6.3.5.2). Catalysed by GMP synthase (glutamine-hydrolysing): RIA_2149.
Step 3: GMP <=> GDP. ATP + GMP <=> ADP + GDP (R00332, EC 2.7.4.8). Catalysed by guanylate kinase: RIA_0672.
Step 4: GDP <=> GTP. ATP + GDP <=> ADP + GTP (R00330, EC 2.7.4.6). Catalysed by nucleoside-diphosphate kinase: RIA_0476.

[Adenine ribonucleotide biosynthesis, IMP => ADP,ATP (module M00049, complete in this genome)]
Step 1: IMP => N6-(1,2-Dicarboxyethyl)-AMP. GTP + IMP + L-Aspartate <=> GDP + Orthophosphate + N6-(1,2-Dicarboxyethyl)-AMP (R01135, EC 6.3.4.4). Catalysed by adenylosuccinate synthase: RIA_2032.
Step 2: N6-(1,2-Dicarboxyethyl)-AMP => AMP. N6-(1,2-Dicarboxyethyl)-AMP <=> Fumarate + AMP (R01083, EC 4.3.2.2). Catalysed by adenylosuccinate lyase: RIA_1885.
Step 3: AMP <=> ADP. ATP + AMP <=> 2 ADP (R00127, EC 2.7.4.3). Catalysed by adenylate kinase: RIA_0066.
Step 4: ADP <=> ATP. ATP + NDP <=> ADP + Nucleoside triphosphate (R00331, EC 2.7.4.6). Catalysed by nucleoside-diphosphate kinase: RIA_0476.

[Deoxyribonucleotide biosynthesis, ADP/GDP/CDP/UDP => dATP/dGTP/dCTP/dUTP (module M00053, complete in this genome)]
Step 1: ADP => dADP. dADP + Thioredoxin disulfide + H2O <=> Thioredoxin + ADP (R02017, EC 1.17.4.1). Catalysed by ribonucleoside-diphosphate reductase alpha chain: RIA_1422; ribonucleoside-diphosphate reductase beta chain: RIA_1421.
Step 2: dADP <=> dATP. ATP + dADP <=> ADP + dATP (R01137, EC 2.7.4.6). Catalysed by nucleoside-diphosphate kinase: RIA_0476.
Step 3: New starting compound: GDP => dGDP. dGDP + Thioredoxin disulfide + H2O <=> GDP + Thioredoxin (R02019, EC 1.17.4.1). Catalysed by ribonucleoside-diphosphate reductase alpha chain: RIA_1422; ribonucleoside-diphosphate reductase beta chain: RIA_1421.
Step 4: dGDP <=> dGTP. ATP + dGDP <=> ADP + dGTP (R01857, EC 2.7.4.6). Catalysed by nucleoside-diphosphate kinase: RIA_0476.
Step 5: New starting compound: CDP => dCDP. dCDP + Thioredoxin disulfide + H2O <=> Thioredoxin + CDP (R02024, EC 1.17.4.1). Catalysed by ribonucleoside-diphosphate reductase alpha chain: RIA_1422; ribonucleoside-diphosphate reductase beta chain: RIA_1421.
Step 6: dCDP => dCTP. ATP + dCDP <=> ADP + dCTP (R02326, EC 2.7.4.6). Catalysed by nucleoside-diphosphate kinase: RIA_0476.
Step 7: New starting compound: UDP => dUDP. dUDP + Thioredoxin disulfide + H2O <=> Thioredoxin + UDP (R02018, EC 1.17.4.1). Catalysed by ribonucleoside-diphosphate reductase alpha chain: RIA_1422; ribonucleoside-diphosphate reductase beta chain: RIA_1421.
Step 8: dUDP => dUTP. ATP + dUDP <=> ADP + dUTP (R02331, EC 2.7.4.6). Catalysed by nucleoside-diphosphate kinase: RIA_0476.

[Guanine ribonucleotide degradation, GMP => Urate (module M00959, partly present)]
Step 1: GMP => Guanosine. GMP + H2O <=> Guanosine + Orthophosphate (R01227, EC 3.1.3.5). Catalysed by 5'-nucleotidase: RIA_1847; 5'/3'-nucleotidase: RIA_1047; 5'-nucleotidase / UDP-sugar diphosphatase: RIA_1846.
Step 2: Guanosine <=> Guanine. Guanosine + Orthophosphate <=> Guanine + alpha-D-Ribose 1-phosphate (R02147, EC 2.4.2.1). Catalysed by purine-nucleoside phosphorylase: RIA_1590.
Step 3: Guanine => Xanthine. Reaction R01676. No gene is listed for this step.
Step 4: Xanthine => Urate. Reaction R02103 or R02107. No gene is listed for this step.

[Further reactions]
* IMP => Inosine. IMP + H2O <=> Inosine + Orthophosphate (R01126, EC 3.1.3.5). Catalysed by 5'-nucleotidase: RIA_1847; 5'/3'-nucleotidase: RIA_1047; 5'-nucleotidase / UDP-sugar diphosphatase: RIA_1846.
* AMP => Adenosine. AMP + H2O <=> Adenosine + Orthophosphate (R00183, EC 3.1.3.5). Catalysed by 5'-nucleotidase: RIA_1847; 5'/3'-nucleotidase: RIA_1047; 5'-nucleotidase / UDP-sugar diphosphatase: RIA_1846.
* Inosine <=> Hypoxanthine. Inosine + Orthophosphate <=> Hypoxanthine + alpha-D-Ribose 1-phosphate (R01863, EC 2.4.2.1). Catalysed by purine-nucleoside phosphorylase: RIA_1590.
* 5-Hydroxyisourate => 5-Hydroxy-2-oxo-4-ureido-2,5-dihydro-1H-imidazole-5-carboxylate. 5-Hydroxyisourate + H2O <=> 5-Hydroxy-2-oxo-4-ureido-2,5-dihydro-1H-imidazole-5-carboxylate (R06601, EC 3.5.2.17). Catalysed by 5-hydroxyisourate hydrolase: RIA_0024, RIA_1910, RIA_1913, RIA_1089.
* D-Ribose 5-phosphate => 5-Phospho-alpha-D-ribose 1-diphosphate. ATP + D-Ribose 5-phosphate <=> AMP + 5-Phospho-alpha-D-ribose 1-diphosphate (R01049, EC 2.7.6.1). Catalysed by ribose-phosphate pyrophosphokinase: RIA_0962.
* 1-(5'-Phosphoribosyl)-5-amino-4-imidazolecarboxamide <=> 5-Amino-4-imidazolecarboxyamide. 1-(5'-Phosphoribosyl)-5-amino-4-imidazolecarboxamide + Diphosphate <=> 5-Amino-4-imidazolecarboxyamide + 5-Phospho-alpha-D-ribose 1-diphosphate (R04378, EC 2.4.2.7). Catalysed by adenine phosphoribosyltransferase: RIA_1024.
* Adenine => Hypoxanthine. Adenine + H2O <=> Hypoxanthine + Ammonia (R01244, EC 3.5.4.2). Catalysed by adenine deaminase: RIA_1130.
* Hypoxanthine => IMP. IMP + Diphosphate <=> Hypoxanthine + 5-Phospho-alpha-D-ribose 1-diphosphate (R01132, EC 2.4.2.8). Catalysed by hypoxanthine phosphoribosyltransferase: RIA_0067.
* Adenine <=> Deoxyadenosine. Deoxyadenosine + Orthophosphate <=> Adenine + 2-Deoxy-D-ribose 1-phosphate (R02557, EC 2.4.2.1). Catalysed by purine-nucleoside phosphorylase: RIA_1590.
* Deoxyadenosine => dAMP. ATP + Deoxyadenosine <=> ADP + dAMP (R02089, EC 2.7.1.76). Catalysed by deoxyadenosine/deoxycytidine kinase: RIA_0003.
* dAMP <=> dADP. ATP + dAMP <=> ADP + dADP (R01547, EC 2.7.4.3). Catalysed by adenylate kinase: RIA_0066.
* dAMP <=> Deoxyadenosine. dAMP + H2O <=> Deoxyadenosine + Orthophosphate (R02088, EC 3.1.3.5). Catalysed by 5'-nucleotidase: RIA_1847; 5'/3'-nucleotidase: RIA_1047; 5'-nucleotidase / UDP-sugar diphosphatase: RIA_1846.
* Deoxyinosine <=> Hypoxanthine. Deoxyinosine + Orthophosphate <=> Hypoxanthine + 2-Deoxy-D-ribose 1-phosphate (R02748, EC 2.4.2.1). Catalysed by purine-nucleoside phosphorylase: RIA_1590.
* AMP <=> Adenine. AMP + Diphosphate <=> Adenine + 5-Phospho-alpha-D-ribose 1-diphosphate (R00190, EC 2.4.2.7). Catalysed by adenine phosphoribosyltransferase: RIA_1024.
* Adenosine <=> Adenine. Adenosine + Orthophosphate <=> Adenine + alpha-D-Ribose 1-phosphate (R01561, EC 2.4.2.1). Catalysed by purine-nucleoside phosphorylase: RIA_1590.
* Xanthine => Xanthosine 5'-phosphate. Xanthosine 5'-phosphate + Diphosphate <=> Xanthine + 5-Phospho-alpha-D-ribose 1-diphosphate (R02142, EC 2.4.2.8). Catalysed by hypoxanthine phosphoribosyltransferase: RIA_0067.
* Xanthosine 5'-phosphate => Xanthosine. Xanthosine 5'-phosphate + H2O <=> Xanthosine + Orthophosphate (R02719, EC 3.1.3.5). Catalysed by 5'-nucleotidase: RIA_1847; 5'/3'-nucleotidase: RIA_1047; 5'-nucleotidase / UDP-sugar diphosphatase: RIA_1846.
* Xanthosine <=> Xanthine. Xanthosine + Orthophosphate <=> Xanthine + alpha-D-Ribose 1-phosphate (R02297, EC 2.4.2.1). Catalysed by purine-nucleoside phosphorylase: RIA_1590.
* Urea => HCO3- + Ammonia. Urea + 2 H2O <=> HCO3- + 2 Ammonia (R13420, EC 3.5.1.5). Catalysed by urease subunit alpha: RIA_1320; urease subunit beta: RIA_1319; urease subunit gamma: RIA_1318.
* Guanine => GMP. GMP + Diphosphate <=> Guanine + 5-Phospho-alpha-D-ribose 1-diphosphate (R01229, EC 2.4.2.8). Catalysed by hypoxanthine phosphoribosyltransferase: RIA_0067.
* dGTP => dGMP. dGTP + H2O <=> dGMP + Diphosphate (R01855, EC 3.6.1.-). Catalysed by XTP/dITP diphosphohydrolase: ham (RIA_0070).
* dGMP <=> Deoxyguanosine. dGMP + H2O <=> Deoxyguanosine + Orthophosphate (R01968, EC 3.1.3.5). Catalysed by 5'-nucleotidase: RIA_1847; 5'/3'-nucleotidase: RIA_1047; 5'-nucleotidase / UDP-sugar diphosphatase: RIA_1846.
* dGMP <=> dGDP. ATP + dGMP <=> ADP + dGDP (R02090, EC 2.7.4.8). Catalysed by guanylate kinase: RIA_0672.
* N6-Succino-2-amino-2'-deoxyadenylate => dZMP. N6-Succino-2-amino-2'-deoxyadenylate <=> dZMP + Fumarate (R12851, EC 4.3.2.2). Catalysed by adenylosuccinate lyase: RIA_1885.
* dZMP => dZDP. dZMP + ATP <=> dZDP + ADP (R12852, EC 2.7.4.8). Catalysed by guanylate kinase: RIA_0672.
* dZDP => dZTP. dZDP + ATP <=> dZTP + ADP (R12853, EC 2.7.4.6). Catalysed by nucleoside-diphosphate kinase: RIA_0476.
* Deoxyguanosine <=> Guanine. Deoxyguanosine + Orthophosphate <=> Guanine + 2-Deoxy-D-ribose 1-phosphate (R01969, EC 2.4.2.1). Catalysed by purine-nucleoside phosphorylase: RIA_1590.
* dGTP => Deoxyguanosine. dGTP + H2O <=> Deoxyguanosine + Triphosphate (R01856, EC 3.1.5.1). Catalysed by dGTPase: RIA_2138.
* GTP => Guanosine 3'-diphosphate 5'-triphosphate. ATP + GTP <=> AMP + Guanosine 3'-diphosphate 5'-triphosphate (R00429, EC 2.7.6.5). Catalysed by GTP diphosphokinase / guanosine-3',5'-bis(diphosphate) 3'-diphosphatase: RIA_2063.
* Guanosine 3'-diphosphate 5'-triphosphate <=> Guanosine 3',5'-bis(diphosphate). Guanosine 3'-diphosphate 5'-triphosphate + H2O <=> Guanosine 3',5'-bis(diphosphate) + Orthophosphate (R03409, EC 3.6.1.11, 3.6.1.40). Catalysed by exopolyphosphatase / guanosine-5'-triphosphate,3'-diphosphate pyrophosphatase: RIA_1700.
* Guanosine 3',5'-bis(diphosphate) <=> GDP. Guanosine 3',5'-bis(diphosphate) + H2O <=> GDP + Diphosphate (R00336, EC 3.1.7.2). Catalysed by GTP diphosphokinase / guanosine-3',5'-bis(diphosphate) 3'-diphosphatase: RIA_2063.
* IDP <=> ITP. ATP + IDP <=> ADP + ITP (R00722, EC 2.7.4.6). Catalysed by nucleoside-diphosphate kinase: RIA_0476.
* ITP => IMP. ITP + H2O <=> IMP + Diphosphate (R00720, EC 3.6.1.66). Catalysed by XTP/dITP diphosphohydrolase: ham.
* alpha-D-Ribose 1-phosphate <=> D-Ribose 5-phosphate (R01057, EC 5.4.2.2). Catalysed by phosphoglucomutase: RIA_1566.
* XTP => Xanthosine 5'-phosphate. XTP + H2O <=> Xanthosine 5'-phosphate + Diphosphate (R02720, EC 3.6.1.66). Catalysed by XTP/dITP diphosphohydrolase: ham.
* dIDP <=> dITP. ATP + dIDP <=> ADP + dITP (R03530, EC 2.7.4.6). Catalysed by nucleoside-diphosphate kinase: RIA_0476.
* dITP => 2'-Deoxyinosine 5'-phosphate. dITP + H2O <=> 2'-Deoxyinosine 5'-phosphate + Diphosphate (R03531, EC 3.6.1.66). Catalysed by XTP/dITP diphosphohydrolase: ham.
* 3'-AMP => Adenosine. 3'-AMP + H2O <=> Adenosine + Orthophosphate (R01562, EC 3.1.3.6). Catalysed by 5'/3'-nucleotidase: RIA_1047.
* Guanosine 3'-phosphate => Guanosine. Guanosine 3'-phosphate + H2O <=> Guanosine + Orthophosphate (R02148, EC 3.1.3.6). Catalysed by 5'/3'-nucleotidase: RIA_1047.

[Modules complete in this genome]
* De novo purine biosynthesis, PRPP + glutamine => IMP (M00048)
* Adenine ribonucleotide biosynthesis, IMP => ADP,ATP (M00049)
* Guanine ribonucleotide biosynthesis, IMP => GDP,GTP (M00050)
* Deoxyribonucleotide biosynthesis, ADP/GDP/CDP/UDP => dATP/dGTP/dCTP/dUTP (M00053)
* PRPP biosynthesis, ribose-5P => PRPP (M00005)
